propanoyl-CoA degradation II in an organism or community that the file does not name
Subsystem of MAGs_co_1366 (ParkinsonLab/ChickenGIT_modeling), a genome-scale metabolic model of an organism or community that the file does not name. It holds 6 reactions and 1 gene.

- 3-Hydroxypropanoyl-CoA ⇌ H2O + Acrylyl-CoA in the cytosol. 3-Hydroxypropionyl-CoA hydro-lyase (EC 4.2.1.17), encoded by MAGs_co_1366_fna43_10146_10916.
- H2O + 3-Hydroxypropanoyl-CoA → 2 H+ + CoA + Hydracrylic acid in the cytosol. rxn02260 (EC 3.1.2.4), encoded by MAGs_co_1366_fna43_10146_10916.
- H2O + 3-Hydroxypropanoyl-CoA → 2 H+ + CoA + Hydracrylic acid in the cytosol. rxn02261 (EC 3.1.2.4), encoded by MAGs_co_1366_fna43_10146_10916.
- H2O + 3-Hydroxyisobutyryl-CoA → 2 H+ + CoA + 3-Hydroxyisobutyrate in the cytosol. 3-Hydroxy-2-methylpropanoyl-CoA hydrolase (EC 3.1.2.4), encoded by MAGs_co_1366_fna43_10146_10916.
- H2O + (S)-3-Hydroxyisobutyryl-CoA → H+ + CoA + 3-Hydroxyisobutyrate in the cytosol. (S)-3-Hydroxyisobutyryl-CoA hydrolase (EC 3.1.2.4), encoded by MAGs_co_1366_fna43_10146_10916.
- H2O + 3-Hydroxyisobutyryl-CoA → 2 H+ + CoA + (2R)-3-hydroxy-2-methylpropanoate in the cytosol. 3-Hydroxy-2-methylpropanoyl-CoA hydrolase (EC 3.1.2.4), encoded by MAGs_co_1366_fna43_10146_10916.